One subsystem of TBepimetabat149Balanced (celawson87/reverseEcology), a genome-scale metabolic model of an organism or community that the file does not name: 16 reactions and 1 gene.

1. anteisoheptadecanoyl-1-acylglycerol-3-phosphate O-acyltransferase, EC 2.3.1.51
   1-anteisoheptadecanoyl-sn-glycerol 3-phosphate + fa12coa => 1,2-dianteisoheptadecanoyl-sn-glycerol 3-phosphate + CoA  (cytoplasm)
   Genes: kb|g.236042.CDS.726

2. isohexadecanoyl-1-acylglycerol-3-phosphate O-acyltransferase, EC 2.3.1.51
   1-isohexadecanoyl-sn-glycerol 3-phosphate + fa6coa => CoA + 1,2-diisohexadecanoyl-sn-glycerol 3-phosphate  (cytoplasm)
   Genes: kb|g.236042.CDS.726

3. 1-octadec-7-enoyl-sn-glycerol 3-phosphate O-acyltransferase (n-C18:1), EC 2.3.1.51
   1-octadec-11-enoyl-sn-glycerol 3-phosphate + Octadecenoyl-ACP => ACP + 1,2-dioctadec-11-enoyl-sn-glycerol 3-phosphate  (cytoplasm)
   Genes: kb|g.236042.CDS.726

4. myristoyl-1-acylglycerol-3-phosphate O-acyltransferase, EC 2.3.1.51
   1-tetradecanoyl-sn-glycerol 3-phosphate + Myristoyl-CoA => CoA + 1,2-ditetradecanoyl-sn-glycerol 3-phosphate  (cytoplasm)
   Genes: kb|g.236042.CDS.726

5. 1-tetradecanoyl-sn-glycerol 3-phosphate O-acyltransferase (n-C12:0), EC 2.3.1.51
   Dodecanoyl-ACP + 1-dodecanoyl-sn-glycerol 3-phosphate => ACP + 1,2-didodecanoyl-sn-glycerol 3-phosphate  (cytoplasm)
   Genes: kb|g.236042.CDS.726

6. isoheptadecanoyl-1-acylglycerol-3-phosphate O-acyltransferase, EC 2.3.1.51
   fa11coa + 1-isoheptadecanoyl-sn-glycerol 3-phosphate => CoA + 1,2-diisoheptadecanoyl-sn-glycerol 3-phosphate  (cytoplasm)
   Genes: kb|g.236042.CDS.726

7. palmitoyl-1-acylglycerol-3-phosphate O-acyltransferase, EC 2.3.1.51
   Palmitoyl-CoA + 1-hexadecanoyl-sn-glycerol 3-phosphate => CoA + 1,2-dihexadecanoyl-sn-glycerol 3-phosphate  (cytoplasm)
   Genes: kb|g.236042.CDS.726

8. anteisopentadecanoyl-1-acylglycerol-3-phosphate O-acyltransferase, EC 2.3.1.51
   fa4coa + 1-anteisopentadecanoyl-sn-glycerol 3-phosphate => CoA + 1,2-dianteisopentadecanoyl-sn-glycerol 3-phosphate  (cytoplasm)
   Genes: kb|g.236042.CDS.726

9. 1-hexadecanoyl-sn-glycerol 3-phosphate O-acyltransferase (n-C16:0), EC 2.3.1.51
   1-hexadecanoyl-sn-glycerol 3-phosphate + Palmitoyl-ACP => ACP + 1,2-dihexadecanoyl-sn-glycerol 3-phosphate  (cytoplasm)
   Genes: kb|g.236042.CDS.726

10. isopentadecanoyl-1-acylglycerol-3-phosphate O-acyltransferase, EC 2.3.1.51
   1-isopentadecanoyl-sn-glycerol 3-phosphate + fa3coa => CoA + 1,2-diisopentadecanoyl-sn-glycerol 3-phosphate  (cytoplasm)
   Genes: kb|g.236042.CDS.726

11. 1-hexadec-7-enoyl-sn-glycerol 3-phosphate O-acyltransferase (n-C16:1), EC 2.3.1.51
   Hexadecenoyl-ACP + 1-hexadec-9-enoyl-sn-glycerol 3-phosphate => ACP + 1,2-dihexadec-9-enoyl-sn-glycerol 3-phosphate  (cytoplasm)
   Genes: kb|g.236042.CDS.726

12. 1-octadecanoyl-sn-glycerol 3-phosphate O-acyltransferase (n-C18:0), EC 2.3.1.51
   Octadecanoyl-ACP + 1-octadecanoyl-sn-glycerol 3-phosphate => 1,2-dioctadecanoyl-sn-glycerol 3-phosphate + ACP  (cytoplasm)
   Genes: kb|g.236042.CDS.726

13. 1-tetradec-7-enoyl-sn-glycerol 3-phosphate O-acyltransferase (n-C14:1), EC 2.3.1.51
   Tetradecenoyl-ACP + 1-tetradec-7-enoyl-sn-glycerol 3-phosphate => ACP + 1,2-ditetradec-7-enoyl-sn-glycerol 3-phosphate  (cytoplasm)
   Genes: kb|g.236042.CDS.726

14. isotetradecanoyl-1-acylglycerol-3-phosphate O-acyltransferase, EC 2.3.1.51
   1-isotetradecanoyl-sn-glycerol 3-phosphate + fa1coa => CoA + 1,2-diisotetradecanoyl-sn-glycerol 3-phosphate  (cytoplasm)
   Genes: kb|g.236042.CDS.726

15. 1-tetradecanoyl-sn-glycerol 3-phosphate O-acyltransferase (n-C14:0), EC 2.3.1.51
   1-tetradecanoyl-sn-glycerol 3-phosphate + Myristoyl-ACP => ACP + 1,2-ditetradecanoyl-sn-glycerol 3-phosphate  (cytoplasm)
   Genes: kb|g.236042.CDS.726

16. stearoyl-1-acylglycerol-3-phosphate O-acyltransferase, EC 2.3.1.51
   1-octadecanoyl-sn-glycerol 3-phosphate + strcoa => CoA + 1,2-dioctadecanoyl-sn-glycerol 3-phosphate  (cytoplasm)
   Genes: kb|g.236042.CDS.726

Subsystem: Phosphate metabolism|Glycerolipid and Glycerophospholipid Metabolism in Bacteria